Pathway: Carbon metabolism - Pseudomonas protegens Pf-5
KEGG pathway pfl01200
Organism: Pseudomonas protegens Pf-5 (Prokaryotes > Bacteria > other Gammaproteobacteria > Pseudomonas)
The steps and any description are KEGG's general ones. This genome's genes are matched to them by orthology.
Class: Pathway map

## Pentose phosphate pathway (Pentose phosphate cycle) (module M00004, complete in this genome)
(1) beta-D-Glucose 6-phosphate => D-Glucono-1,5-lactone 6-phosphate. beta-D-Glucose 6-phosphate + NADP+ <=> D-Glucono-1,5-lactone 6-phosphate + NADPH + H+ (R02736, EC 1.1.1.363, 1.1.1.49). Catalysed by glucose-6-phosphate 1-dehydrogenase: zwf_1 (PFL_3143), zwf_2 (PFL_4610). Alternatively: beta-D-Glucose 6-phosphate + NAD+ <=> D-Glucono-1,5-lactone 6-phosphate + NADH + H+ (R10907, EC 1.1.1.363). Catalysed by glucose-6-phosphate 1-dehydrogenase: zwf_1, zwf_2.
(2) D-Glucono-1,5-lactone 6-phosphate => 6-Phospho-D-gluconate. D-Glucono-1,5-lactone 6-phosphate + H2O <=> 6-Phospho-D-gluconate (R02035, EC 3.1.1.31). Catalysed by 6-phosphogluconolactonase: pgl (PFL_4609); 6-phosphogluconolactonase: PFL_3276.
(3) 6-Phospho-D-gluconate => D-Ribulose 5-phosphate. 6-Phospho-D-gluconate + NADP+ <=> D-Ribulose 5-phosphate + CO2 + NADPH + H+ (R01528, EC 1.1.1.44). Catalysed by 6-phosphogluconate dehydrogenase: gnd (PFL_3144). Alternatively: 6-Phospho-D-gluconate + NAD+ <=> D-Ribulose 5-phosphate + CO2 + NADH + H+ (R10221, EC 1.1.1.343). Catalysed by 6-phosphogluconate dehydrogenase: gnd.
(4) D-Ribulose 5-phosphate <=> D-Xylulose 5-phosphate (R01529, EC 5.1.3.1). Catalysed by ribulose-phosphate 3-epimerase: rpe (PFL_5631).
(5) From the product of step 3: D-Ribulose 5-phosphate <=> D-Ribose 5-phosphate. D-Ribose 5-phosphate <=> D-Ribulose 5-phosphate (R01056, EC 5.3.1.6). Catalysed by ribose 5-phosphate isomerase A: rpiA (PFL_5906).
(6) D-Ribose 5-phosphate + D-Xylulose 5-phosphate <=> Sedoheptulose 7-phosphate + D-Glyceraldehyde 3-phosphate. Sedoheptulose 7-phosphate + D-Glyceraldehyde 3-phosphate <=> D-Ribose 5-phosphate + D-Xylulose 5-phosphate (R01641, EC 2.2.1.1). Catalysed by transketolase: tkt (PFL_5786).
(7) Sedoheptulose 7-phosphate + D-Glyceraldehyde 3-phosphate <=> D-Erythrose 4-phosphate + D-Fructose 6-phosphate (R08575, EC 2.2.1.2). Catalysed by transaldolase: tal (PFL_1974).
(8) D-Erythrose 4-phosphate + D-Xylulose 5-phosphate <=> D-Fructose 6-phosphate + D-Glyceraldehyde 3-phosphate. D-Fructose 6-phosphate + D-Glyceraldehyde 3-phosphate <=> D-Erythrose 4-phosphate + D-Xylulose 5-phosphate (R01067, EC 2.2.1.1). Catalysed by transketolase: tkt.
(9) D-Fructose 6-phosphate <=> alpha-D-Glucose 6-phosphate. alpha-D-Glucose 6-phosphate <=> D-Fructose 6-phosphate (R13199, EC 5.3.1.9). Catalysed by glucose-6-phosphate isomerase: pgi (PFL_5280).
(10) alpha-D-Glucose 6-phosphate <=> beta-D-Glucose 6-phosphate (R02739, EC 5.3.1.9). Catalysed by glucose-6-phosphate isomerase: pgi.

## Citrate cycle (TCA cycle, Krebs cycle) (module M00009, complete in this genome)
(1) Acetyl-CoA + Oxaloacetate <=> Citrate. Citrate + CoA <=> Acetyl-CoA + H2O + Oxaloacetate (R00351, EC 2.3.3.1, 2.3.3.5). Catalysed by citrate synthase: gltA (PFL_1713); 2-methylcitrate synthase: prpC (PFL_1862).
(2) Citrate => Isocitrate. Citrate <=> cis-Aconitate + H2O (R01325, EC 4.2.1.3). Catalysed by aconitate hydratase: acnA (PFL_1929); aconitate hydratase 2 / 2-methylisocitrate dehydratase: acnB (PFL_2633). Then: Isocitrate <=> cis-Aconitate + H2O (R01900, EC 4.2.1.3). Catalysed by aconitate hydratase: acnA; aconitate hydratase 2 / 2-methylisocitrate dehydratase: acnB. Alternatively: Citrate <=> Isocitrate (R01324, EC 4.2.1.3). Catalysed by aconitate hydratase: acnA; aconitate hydratase 2 / 2-methylisocitrate dehydratase: acnB.
(3) Isocitrate => 2-Oxoglutarate. Isocitrate + NADP+ <=> Oxalosuccinate + NADPH + H+ (R01899, EC 1.1.1.42). Catalysed by isocitrate dehydrogenase: icd_1 (PFL_3888), icd_2 (PFL_3889). Then: Oxalosuccinate <=> 2-Oxoglutarate + CO2 (R00268, EC 1.1.1.42). Catalysed by isocitrate dehydrogenase: icd_1, icd_2. Alternatively: Isocitrate + NADP+ <=> 2-Oxoglutarate + CO2 + NADPH + H+ (R00267, EC 1.1.1.42). Catalysed by isocitrate dehydrogenase: icd_1, icd_2.
(4) 2-Oxoglutarate + Enzyme N6-(lipoyl)lysine => [Dihydrolipoyllysine-residue succinyltransferase] S-succinyldihydrolipoyllysine. 2-Oxoglutarate + Thiamin diphosphate <=> 3-Carboxy-1-hydroxypropyl-ThPP + CO2 (R00621, EC 1.2.4.2). Catalysed by 2-oxoglutarate dehydrogenase E1 component: sucA (PFL_1718). Then: 3-Carboxy-1-hydroxypropyl-ThPP + Enzyme N6-(lipoyl)lysine <=> [Dihydrolipoyllysine-residue succinyltransferase] S-succinyldihydrolipoyllysine + Thiamin diphosphate (R03316, EC 1.2.4.2). Catalysed by 2-oxoglutarate dehydrogenase E1 component: sucA. Alternatively: 2-Oxoglutarate + Enzyme N6-(lipoyl)lysine <=> [Dihydrolipoyllysine-residue succinyltransferase] S-succinyldihydrolipoyllysine + CO2 (R01700, EC 1.2.4.2). Catalysed by 2-oxoglutarate dehydrogenase E1 component: sucA.
(5) [Dihydrolipoyllysine-residue succinyltransferase] S-succinyldihydrolipoyllysine => Succinyl-CoA + Enzyme N6-(dihydrolipoyl)lysine. Succinyl-CoA + Enzyme N6-(dihydrolipoyl)lysine <=> CoA + [Dihydrolipoyllysine-residue succinyltransferase] S-succinyldihydrolipoyllysine (R02570, EC 2.3.1.61). Catalysed by 2-oxoglutarate dehydrogenase E2 component (dihydrolipoamide succinyltransferase): sucB (PFL_1719).
(6) Enzyme N6-(dihydrolipoyl)lysine => Enzyme N6-(lipoyl)lysine. Enzyme N6-(dihydrolipoyl)lysine + NAD+ <=> Enzyme N6-(lipoyl)lysine + NADH + H+ (R07618, EC 1.8.1.4). Catalysed by dihydrolipoyl dehydrogenase: lpdA_2 (PFL_0268), lpdA_1 (PFL_1720), bkdC (PFL_2531).
(7) Succinyl-CoA <=> Succinate. ATP + Succinate + CoA <=> ADP + Orthophosphate + Succinyl-CoA (R00405, EC 6.2.1.5). Catalysed by succinyl-CoA synthetase alpha subunit: sucD (PFL_1722); succinyl-CoA synthetase beta subunit: sucC (PFL_1721). Alternatively: Succinyl-CoA + Acetate <=> Acetyl-CoA + Succinate (R10343, EC 2.8.3.18). Catalysed by succinyl-CoA:acetate CoA-transferase: PFL_0112.
(8) Succinate <=> Fumarate. Quinone + Succinate <=> Hydroquinone + Fumarate (R02164, EC 1.3.5.1). Catalysed by succinate dehydrogenase flavoprotein subunit: sdhA (PFL_1716); succinate dehydrogenase iron-sulfur subunit: sdhB (PFL_1717); succinate dehydrogenase cytochrome b subunit: sdhC (PFL_1714); succinate dehydrogenase membrane anchor subunit: sdhD (PFL_1715).
(9) Fumarate <=> (S)-Malate. (S)-Malate <=> Fumarate + H2O (R01082, EC 4.2.1.2). Catalysed by fumarate hydratase, class I: PFL_4801; fumarate hydratase, class II: fumC_1 (PFL_0907), fumC_2 (PFL_2140), fumC_3 (PFL_4328).
(10) (S)-Malate => Oxaloacetate. (S)-Malate + Quinone <=> Oxaloacetate + Hydroquinone (R00361, EC 1.1.5.4). Catalysed by malate dehydrogenase (quinone): mqo_1 (PFL_2427), mqo_2 (PFL_5134).

## Methylcitrate cycle (module M00982, complete in this genome)
(1) Oxaloacetate + Propanoyl-CoA <=> 2-Methylcitrate. 2-Methylcitrate + CoA <=> Propanoyl-CoA + Oxaloacetate + H2O (R00931, EC 2.3.3.5). Catalysed by 2-methylcitrate synthase: prpC.
(2) 2-Methylcitrate => 2-Methyl-trans-aconitate. 2-Methylcitrate <=> 2-Methyl-trans-aconitate + H2O (R11263, EC 4.2.1.117). Catalysed by 2-methylcitrate dehydratase (2-methyl-trans-aconitate forming): acnD (PFL_1863).
(3) 2-Methyl-trans-aconitate <=> (Z)-But-2-ene-1,2,3-tricarboxylate (R11264, EC 5.3.3.-). Catalysed by 2-methylaconitate isomerase: prpF (PFL_1864).
  Alternative to steps 2-3: 2-Methylcitrate => (Z)-But-2-ene-1,2,3-tricarboxylate. 2-Methylcitrate <=> (Z)-But-2-ene-1,2,3-tricarboxylate + H2O (R04424, EC 4.2.1.79). Catalysed by 2-methylcitrate dehydratase: prpD (PFL_1865).
(4) (Z)-But-2-ene-1,2,3-tricarboxylate <=> (2S,3R)-3-Hydroxybutane-1,2,3-tricarboxylate. (2S,3R)-3-Hydroxybutane-1,2,3-tricarboxylate <=> (Z)-But-2-ene-1,2,3-tricarboxylate + H2O (R04425, EC 4.2.1.99). Catalysed by aconitate hydratase 2 / 2-methylisocitrate dehydratase: acnB; aconitate hydratase A / 2-methylisocitrate dehydratase: acnA.
(5) (2S,3R)-3-Hydroxybutane-1,2,3-tricarboxylate <=> Succinate. (2S,3R)-3-Hydroxybutane-1,2,3-tricarboxylate <=> Pyruvate + Succinate (R00409, EC 4.1.3.30). Catalysed by isocitrate/methylisocitrate lyase: aceA (PFL_3897); methylisocitrate lyase: prpB (PFL_1861).
(6) Succinate <=> Fumarate. Reaction R02164 (sdhA, sdhB, sdhC, sdhD), as in step 8 of module M00009.
(7) Fumarate <=> (S)-Malate. Reaction R01082 (PFL_4801, fumC_1, fumC_2, fumC_3), as in step 9 of module M00009.
(8) (S)-Malate => Oxaloacetate. Reaction R00361 (mqo_1, mqo_2), as in step 10 of module M00009.

## Glycolysis, core module involving three-carbon compounds (module M00002, complete in this genome)
(1) Glycerone phosphate <=> D-Glyceraldehyde 3-phosphate. D-Glyceraldehyde 3-phosphate <=> Glycerone phosphate (R01015, EC 5.3.1.1). Catalysed by triosephosphate isomerase (TIM): tpiA (PFL_0839).
(2) D-Glyceraldehyde 3-phosphate <=> 3-Phospho-D-glyceroyl phosphate. D-Glyceraldehyde 3-phosphate + Orthophosphate + NAD+ <=> 3-Phospho-D-glyceroyl phosphate + NADH + H+ (R01061, EC 1.2.1.12). Catalysed by glyceraldehyde 3-phosphate dehydrogenase (phosphorylating): gap_1 (PFL_1955), gap_2 (PFL_4623).
(3) 3-Phospho-D-glyceroyl phosphate <=> 3-Phospho-D-glycerate. ATP + 3-Phospho-D-glycerate <=> ADP + 3-Phospho-D-glyceroyl phosphate (R01512, EC 2.7.2.3). Catalysed by phosphoglycerate kinase: pgk (PFL_5784).
(4) 3-Phospho-D-glycerate <=> 2-Phospho-D-glycerate. 2-Phospho-D-glycerate <=> 3-Phospho-D-glycerate (R01518, EC 5.4.2.12). Catalysed by 2,3-bisphosphoglycerate-independent phosphoglycerate mutase: gpmI (PFL_0371).
(5) 2-Phospho-D-glycerate <=> Phosphoenolpyruvate. 2-Phospho-D-glycerate <=> Phosphoenolpyruvate + H2O (R00658, EC 4.2.1.11). Catalysed by enolase 1/2/3: eno (PFL_1196).
(6) Phosphoenolpyruvate => Pyruvate. ATP + Pyruvate <=> ADP + Phosphoenolpyruvate (R00200, EC 2.7.1.40). Catalysed by pyruvate kinase: pyk_1 (PFL_1697), pyk_2 (PFL_4797).

## Entner-Doudoroff pathway, glucose-6P => glyceraldehyde-3P + pyruvate (module M00008, complete in this genome)
(1) beta-D-Glucose 6-phosphate => D-Glucono-1,5-lactone 6-phosphate. Reaction R02736 (zwf_1, zwf_2), as in step 1 of module M00004.
(2) D-Glucono-1,5-lactone 6-phosphate => 6-Phospho-D-gluconate. Reaction R02035 (pgl, PFL_3276), as in step 2 of module M00004.
(3) 6-Phospho-D-gluconate => 2-Dehydro-3-deoxy-6-phospho-D-gluconate. 6-Phospho-D-gluconate <=> 2-Dehydro-3-deoxy-6-phospho-D-gluconate + H2O (R02036, EC 4.2.1.12). Catalysed by phosphogluconate dehydratase: edd (PFL_4622).
(4) 2-Dehydro-3-deoxy-6-phospho-D-gluconate <=> D-Glyceraldehyde 3-phosphate + Pyruvate (R05605, EC 4.1.2.14). Catalysed by 2-dehydro-3-deoxyphosphogluconate aldolase / (4S)-4-hydroxy-2-oxoglutarate aldolase: eda (PFL_4608).

## Glycine cleavage system (module M00621, complete in this genome)
(1) Glycine + Lipoylprotein <=> [Protein]-S8-aminomethyldihydrolipoyllysine + CO2 (R03425, EC 1.4.4.2). Catalysed by glycine cleavage system P protein (glycine dehydrogenase): gcvP_1 (PFL_4641), gcvP_2 (PFL_5959).
(2) [Protein]-S8-aminomethyldihydrolipoyllysine + Tetrahydrofolate <=> Dihydrolipoylprotein + 5,10-Methylenetetrahydrofolate + Ammonia (R04125, EC 2.1.2.10). Catalysed by glycine cleavage system T protein (aminomethyltransferase): gcvT_1 (PFL_4643), gcvT_2 (PFL_5962).
(3) Dihydrolipoylprotein => Lipoylprotein. Dihydrolipoylprotein + NAD+ <=> Lipoylprotein + NADH + H+ (R03815, EC 1.8.1.4). Catalysed by dihydrolipoyl dehydrogenase: lpdA_2, lpdA_1, bkdC.
(4) From the substrate of step 2: Glycine + Tetrahydrofolate => Ammonia + 5,10-Methylenetetrahydrofolate. Glycine + Tetrahydrofolate + NAD+ <=> 5,10-Methylenetetrahydrofolate + Ammonia + CO2 + NADH + H+ (R01221, EC 1.4.1.27). Catalysed by glycine cleavage system P protein (glycine dehydrogenase): gcvP_1, gcvP_2; dihydrolipoyl dehydrogenase: lpdA_2, lpdA_1, bkdC; glycine cleavage system T protein (aminomethyltransferase): gcvT_1, gcvT_2; glycine cleavage system H protein: gcvH_1 (PFL_4640), gcvH_2 (PFL_5961).

## Serine biosynthesis, glycerate-3P => serine (module M00020, complete in this genome)
(1) 3-Phospho-D-glycerate => 3-Phosphonooxypyruvate. 3-Phospho-D-glycerate + NAD+ <=> 3-Phosphonooxypyruvate + NADH + H+ (R01513, EC 1.1.1.95). Catalysed by D-3-phosphoglycerate dehydrogenase / 2-oxoglutarate reductase: serA (PFL_5911).
(2) 3-Phosphonooxypyruvate => O-Phospho-L-serine. O-Phospho-L-serine + 2-Oxoglutarate <=> 3-Phosphonooxypyruvate + L-Glutamate (R04173, EC 2.6.1.52). Catalysed by phosphoserine aminotransferase: serC (PFL_4313).
(3) O-Phospho-L-serine => L-Serine. O-Phospho-L-serine + H2O <=> L-Serine + Orthophosphate (R00582, EC 3.1.3.3). Catalysed by phosphoserine phosphatase: serB (PFL_0551); phosphoserine / homoserine phosphotransferase: thrH (PFL_1855).

## Cysteine biosynthesis, serine => cysteine (module M00021, complete in this genome)
(1) L-Serine => O-Acetyl-L-serine. L-Serine + Acetyl-CoA <=> O-Acetyl-L-serine + CoA (R00586, EC 2.3.1.30). Catalysed by serine O-acetyltransferase: PFL_0250, cysE (PFL_4967).
(2) O-Acetyl-L-serine + Hydrogen sulfide => L-Cysteine. O-Acetyl-L-serine + Hydrogen sulfide <=> L-Cysteine + Acetate (R00897, EC 2.5.1.47). Catalysed by cysteine synthase: PFL_1287, cysK (PFL_1519).

## Reductive pentose phosphate cycle (Calvin cycle) (module M00165, partly present)
(1) CO2 + D-Ribulose 1,5-bisphosphate => 3-Phospho-D-glycerate. Reaction R00024. No gene is listed for this step.
(2) 3-Phospho-D-glycerate <=> 3-Phospho-D-glyceroyl phosphate. Reaction R01512 (pgk), as in step 3 of module M00002.
(3) 3-Phospho-D-glyceroyl phosphate <=> D-Glyceraldehyde 3-phosphate. Reaction R01061 (gap_1, gap_2), as in step 2 of module M00002.
(4) D-Glyceraldehyde 3-phosphate <=> Glycerone phosphate. Reaction R01015 (tpiA), as in step 1 of module M00002.
(5) D-Glyceraldehyde 3-phosphate + Glycerone phosphate <=> D-Fructose 1,6-bisphosphate. D-Fructose 1,6-bisphosphate <=> Glycerone phosphate + D-Glyceraldehyde 3-phosphate (R01068, EC 4.1.2.13). Catalysed by fructose-bisphosphate aldolase, class II: fba (PFL_5781).
(6) D-Fructose 1,6-bisphosphate => D-Fructose 6-phosphate. D-Fructose 1,6-bisphosphate + H2O <=> D-Fructose 6-phosphate + Orthophosphate (R00762, EC 3.1.3.11). Catalysed by fructose-1,6-bisphosphatase I: fbp (PFL_0393).
(7) D-Fructose 6-phosphate + D-Glyceraldehyde 3-phosphate <=> D-Erythrose 4-phosphate + D-Xylulose 5-phosphate. Reaction R01067 (tkt), as in step 8 of module M00004.
(8) D-Erythrose 4-phosphate + Glycerone phosphate => Sedoheptulose 1,7-bisphosphate. Sedoheptulose 1,7-bisphosphate <=> Glycerone phosphate + D-Erythrose 4-phosphate (R01829, EC 4.1.2.13). Catalysed by fructose-bisphosphate aldolase, class II: fba.
(9) From the product of step 7: D-Erythrose 4-phosphate + D-Fructose 6-phosphate <=> Sedoheptulose 7-phosphate + D-Glyceraldehyde 3-phosphate. Reaction R08575 (tal), as in step 7 of module M00004.
(10) From the product of step 8: Sedoheptulose 1,7-bisphosphate => Sedoheptulose 7-phosphate. Reaction R01845. No gene is listed for this step.
(11) Sedoheptulose 7-phosphate + D-Glyceraldehyde 3-phosphate <=> D-Ribose 5-phosphate + D-Xylulose 5-phosphate. Reaction R01641 (tkt), as in step 6 of module M00004.
(12) D-Ribose 5-phosphate <=> D-Ribulose 5-phosphate. Reaction R01056 (rpiA), as in step 5 of module M00004.
(13) From the product of step 11: D-Xylulose 5-phosphate <=> D-Ribulose 5-phosphate. Reaction R01529 (rpe), as in step 4 of module M00004.
(14) D-Ribulose 5-phosphate => D-Ribulose 1,5-bisphosphate. Reaction R01523. No gene is listed for this step.

## Formaldehyde assimilation, serine pathway (module M00346, partly present)
(1) Glycine => L-Serine. 5,10-Methylenetetrahydrofolate + Glycine + H2O <=> Tetrahydrofolate + L-Serine (R00945, EC 2.1.2.1). Catalysed by glycine hydroxymethyltransferase: glyA_1 (PFL_5028), glyA_2 (PFL_5346), glyA_3 (PFL_5729).
(2) L-Serine => Hydroxypyruvate. Reaction R00588. No gene is listed for this step.
(3) Hydroxypyruvate => D-Glycerate. D-Glycerate + NAD+ <=> Hydroxypyruvate + NADH + H+ (R01388, EC 1.1.1.29). Catalysed by glycerate dehydrogenase: hprA (PFL_5121).
(4) D-Glycerate => 2-Phospho-D-glycerate. D-Glycerate + ATP <=> 2-Phospho-D-glycerate + ADP (R08572, EC 2.7.1.165). Catalysed by glycerate 2-kinase: ttuD (PFL_1698).
(5) 2-Phospho-D-glycerate <=> Phosphoenolpyruvate. Reaction R00658 (eno), as in step 5 of module M00002.
(6) Phosphoenolpyruvate => Oxaloacetate. Orthophosphate + Oxaloacetate <=> H2O + Phosphoenolpyruvate + CO2 (R00345, EC 4.1.1.31). Catalysed by phosphoenolpyruvate carboxylase: ppc (PFL_1147).
(7) Oxaloacetate <=> (S)-Malate. Reaction R00342. No gene is listed for this step.
(8) (S)-Malate => L-Malyl-CoA. Reaction R01256. No gene is listed for this step.
(9) L-Malyl-CoA <=> Glyoxylate. Reaction R00473. No gene is listed for this step.
(10) Glyoxylate => Glycine. Reaction R00588. No gene is listed for this step.

## Glyoxylate cycle (module M00012, partly present)
(1) Acetyl-CoA + Oxaloacetate <=> Citrate. Reaction R00351 (gltA, prpC), as in step 1 of module M00009.
(2) Citrate => cis-Aconitate. Reaction R01325 (acnA, acnB), as in step 2 of module M00009.
(3) cis-Aconitate => Isocitrate. Reaction R01900 (acnA, acnB), as in step 2 of module M00009.
(4) Isocitrate => Glyoxylate. Isocitrate <=> Succinate + Glyoxylate (R00479, EC 4.1.3.1). Catalysed by isocitrate/methylisocitrate lyase: aceA.
(5) Acetyl-CoA + Glyoxylate <=> (S)-Malate. (S)-Malate + CoA <=> Acetyl-CoA + H2O + Glyoxylate (R00472, EC 2.3.3.9). Catalysed by malate synthase: glcB (PFL_5700).
(6) (S)-Malate <=> Oxaloacetate. Reaction R00342. No gene is listed for this step.

## Further reactions
  Acetyl-CoA => Malonyl-CoA. ATP + Acetyl-CoA + HCO3- <=> ADP + Orthophosphate + Malonyl-CoA (R00742, EC 6.4.1.2). Catalysed by acetyl-CoA carboxylase, biotin carboxylase subunit: accC_2 (PFL_0671), PFL_4549; acetyl-CoA carboxylase carboxyl transferase subunit alpha: accA (PFL_1192); acetyl-CoA carboxylase carboxyl transferase subunit beta: accD (PFL_2073); acetyl-CoA carboxylase biotin carboxyl carrier protein: accB (PFL_0672), PFL_4550.
  3-Hydroxypropionyl-CoA => Propenoyl-CoA. 3-Hydroxypropionyl-CoA <=> Propenoyl-CoA + H2O (R03045, EC 4.2.1.17). Catalysed by 3-hydroxyacyl-CoA dehydrogenase / enoyl-CoA hydratase / 3-hydroxybutyryl-CoA epimerase: PFL_1836; 3-hydroxyacyl-CoA dehydrogenase / enoyl-CoA hydratase / 3-hydroxybutyryl-CoA epimerase / enoyl-CoA isomerase: fadB (PFL_1940).
  Crotonoyl-CoA <=> (S)-3-Hydroxybutanoyl-CoA. (S)-3-Hydroxybutanoyl-CoA <=> Crotonoyl-CoA + H2O (R03026, EC 4.2.1.17). Catalysed by 3-hydroxyacyl-CoA dehydrogenase / enoyl-CoA hydratase / 3-hydroxybutyryl-CoA epimerase: PFL_1836; 3-hydroxyacyl-CoA dehydrogenase / enoyl-CoA hydratase / 3-hydroxybutyryl-CoA epimerase / enoyl-CoA isomerase: fadB.
  (S)-3-Hydroxybutanoyl-CoA <=> Acetoacetyl-CoA. (S)-3-Hydroxybutanoyl-CoA + NAD+ <=> Acetoacetyl-CoA + NADH + H+ (R01975, EC 1.1.1.35). Catalysed by 3-hydroxyacyl-CoA dehydrogenase / enoyl-CoA hydratase / 3-hydroxybutyryl-CoA epimerase: PFL_1836; 3-hydroxyacyl-CoA dehydrogenase / enoyl-CoA hydratase / 3-hydroxybutyryl-CoA epimerase / enoyl-CoA isomerase: fadB; 3-hydroxyacyl-CoA dehydrogenase: PFL_1479.
  Acetoacetyl-CoA <=> Acetyl-CoA. 2 Acetyl-CoA <=> CoA + Acetoacetyl-CoA (R00238, EC 2.3.1.16, 2.3.1.9). Catalysed by acetyl-CoA C-acetyltransferase: PFL_0706, PFL_1478, PFL_1835, PFL_2321, PFL_2942, PFL_3066, PFL_3644, PFL_5283.
  Pyruvate => Phosphoenolpyruvate. ATP + Pyruvate + H2O <=> AMP + Phosphoenolpyruvate + Orthophosphate (R00199, EC 2.7.9.2). Catalysed by pyruvate, water dikinase: ppsA (PFL_1869).
  (R)-3-Hydroxybutanoyl-CoA <=> Crotonoyl-CoA. (R)-3-Hydroxybutanoyl-CoA <=> Crotonoyl-CoA + H2O (R03027, EC 4.2.1.55). Catalysed by 3-hydroxybutyryl-CoA dehydratase: PFL_2678, PFL_4601.
  Pyruvate => Oxaloacetate. ATP + Pyruvate + HCO3- <=> ADP + Orthophosphate + Oxaloacetate (R00344, EC 6.4.1.1). Catalysed by pyruvate carboxylase subunit A: accC_1 (PFL_6158); pyruvate carboxylase subunit B: oadA (PFL_6157).
  alpha-D-Glucose => alpha-D-Glucose 6-phosphate. ATP + alpha-D-Glucose <=> ADP + alpha-D-Glucose 6-phosphate (R01786, EC 2.7.1.2). Catalysed by glucokinase: glk (PFL_4621).
  Hydrogen peroxide => Oxygen. 2 Hydrogen peroxide <=> Oxygen + 2 H2O (R00009, EC 1.11.1.6). Catalysed by catalase: katE (PFL_0074), PFL_3946, katB (PFL_5358), katA (PFL_5556).
  Acetyl phosphate <=> Acetyl-CoA. Acetyl-CoA + Orthophosphate <=> CoA + Acetyl phosphate (R00230, EC 2.3.1.8). Catalysed by phosphate acetyltransferase: pta (PFL_0938).
  Acetate => Acetyl-CoA. ATP + Acetate + CoA <=> AMP + Diphosphate + Acetyl-CoA (R00235, EC 6.2.1.1). Catalysed by acetyl-CoA synthetase: PFL_3068, acsA_1 (PFL_4522), acsA_2 (PFL_5281).
  10-Formyltetrahydrofolate => 5,10-Methenyltetrahydrofolate. 5,10-Methenyltetrahydrofolate + H2O <=> 10-Formyltetrahydrofolate + H+ (R01655, EC 3.5.4.9). Catalysed by methylenetetrahydrofolate dehydrogenase (NADP+) / methenyltetrahydrofolate cyclohydrolase: folD (PFL_3992).
  5,10-Methenyltetrahydrofolate => 5,10-Methylenetetrahydrofolate. 5,10-Methylenetetrahydrofolate + NADP+ <=> 5,10-Methenyltetrahydrofolate + NADPH (R01220, EC 1.5.1.5). Catalysed by methylenetetrahydrofolate dehydrogenase (NADP+) / methenyltetrahydrofolate cyclohydrolase: folD.
  5,10-Methylenetetrahydrofolate => 5-Methyltetrahydrofolate. 5-Methyltetrahydrofolate + NAD+ <=> 5,10-Methylenetetrahydrofolate + NADH + H+ (R07168, EC 1.5.1.54). Catalysed by methylenetetrahydrofolate reductase (NADH): metF (PFL_5799).
  Propanoyl-CoA => Propenoyl-CoA. Electron-transferring flavoprotein + Propanoyl-CoA <=> Reduced electron-transferring flavoprotein + Propenoyl-CoA (R04432, EC 1.3.8.1). Catalysed by butyryl-CoA dehydrogenase: acdA_2 (PFL_3065).
  3-Oxopropanoate => Acetyl-CoA. 3-Oxopropanoate + CoA + NAD+ <=> Acetyl-CoA + CO2 + NADH + H+ (R00705, EC 1.2.1.18, 1.2.1.27). Catalysed by malonate-semialdehyde dehydrogenase (acetylating) / methylmalonate-semialdehyde dehydrogenase: mmsA_1 (PFL_0734), mmsA_2 (PFL_0747).
  3-Oxopropanoate => Acetyl-CoA. 3-Oxopropanoate + CoA + NADP+ <=> Acetyl-CoA + CO2 + NADPH + H+ (R00706, EC 1.2.1.18). Catalysed by malonate-semialdehyde dehydrogenase (acetylating) / methylmalonate-semialdehyde dehydrogenase: mmsA_1, mmsA_2.
  2-Dehydro-3-deoxy-D-gluconate => 2-Dehydro-3-deoxy-6-phospho-D-gluconate. ATP + 2-Dehydro-3-deoxy-D-gluconate <=> ADP + 2-Dehydro-3-deoxy-6-phospho-D-gluconate (R01541, EC 2.7.1.45). Catalysed by 2-dehydro-3-deoxygluconokinase: kdgK_2 (PFL_3580).
  Oxaloacetate => Phosphoenolpyruvate. ATP + Oxaloacetate <=> ADP + Phosphoenolpyruvate + CO2 (R00341, EC 4.1.1.49). Catalysed by phosphoenolpyruvate carboxykinase (ATP): pckA (PFL_0284).
  (S)-Malate <=> Pyruvate + CO2. (S)-Malate + NADP+ <=> Pyruvate + CO2 + NADPH + H+ (R00216, EC 1.1.1.40). Catalysed by malate dehydrogenase (oxaloacetate-decarboxylating)(NADP+): tme (PFL_0443).
  D-Ribose 5-phosphate <=> 5-Phospho-alpha-D-ribose 1-diphosphate. ATP + D-Ribose 5-phosphate <=> AMP + 5-Phospho-alpha-D-ribose 1-diphosphate (R01049, EC 2.7.6.1). Catalysed by ribose-phosphate pyrophosphokinase: prs (PFL_5165).
  Pyruvate => Acetyl-CoA. Pyruvate + CoA + NAD+ <=> Acetyl-CoA + CO2 + NADH + H+ (R00209, EC 1.2.1.104). Catalysed by pyruvate dehydrogenase E1 component: aceE_2 (PFL_0509), aceE_1 (PFL_3977); dihydrolipoyl dehydrogenase: lpdA_2, lpdA_1, bkdC; pyruvate dehydrogenase E2 component (dihydrolipoyllysine-residue acetyltransferase): aceF (PFL_0508), acoC (PFL_2172).
  Crotonoyl-CoA => Butanoyl-CoA. Butanoyl-CoA + NAD+ <=> Crotonoyl-CoA + NADH + H+ (R01171, EC 1.3.1.44). Catalysed by enoyl-[acyl-carrier protein] reductase / trans-2-enoyl-CoA reductase (NAD+): PFL_3335.
  Butanoyl-CoA => Crotonoyl-CoA. Butanoyl-CoA + FAD <=> FADH2 + Crotonoyl-CoA (R01175, EC 1.3.8.1). Catalysed by butyryl-CoA dehydrogenase: acdA_2.
  (S)-3-Hydroxybutanoyl-CoA <=> Acetoacetyl-CoA. (S)-3-Hydroxybutanoyl-CoA + NADP+ <=> Acetoacetyl-CoA + NADPH + H+ (R01976, EC 1.1.1.157). Catalysed by 3-hydroxybutyryl-CoA dehydrogenase: PFL_2166.
  D-Glyceraldehyde 3-phosphate => 3-Phospho-D-glycerate. D-Glyceraldehyde 3-phosphate + NADP+ + H2O <=> 3-Phospho-D-glycerate + NADPH + H+ (R01058, EC 1.2.1.9). Catalysed by glyceraldehyde-3-phosphate dehydrogenase (NADP+): PFL_3718.
  2-Oxoglutarate => Succinyl-CoA. 2-Oxoglutarate + CoA + NAD+ <=> Succinyl-CoA + CO2 + NADH + H+ (R08549, EC 1.2.1.105). Catalysed by 2-oxoglutarate dehydrogenase E1 component: sucA; dihydrolipoyl dehydrogenase: lpdA_2, lpdA_1, bkdC; 2-oxoglutarate dehydrogenase E2 component (dihydrolipoamide succinyltransferase): sucB.
  alpha-D-Glucose 6-phosphate <=> beta-D-Fructose 6-phosphate (R02740, EC 5.3.1.9). Catalysed by glucose-6-phosphate isomerase: pgi.
  L-Serine => Ammonia + Pyruvate. L-Serine <=> Pyruvate + Ammonia (R00220, EC 4.3.1.17, 4.3.1.19). Catalysed by L-serine dehydratase: sdaB (PFL_0979), tdcG (PFL_4642), sdaA (PFL_5761); threonine dehydratase: ilvA_1 (PFL_3098), PFL_3440, ilvA_2 (PFL_5905).
  Ammonia => Carbamoyl phosphate. ATP + Ammonia + HCO3- <=> ADP + Carbamoyl phosphate + H2O (R00150, EC 2.7.2.2). Catalysed by carbamate kinase: arcC (PFL_4637).
  Formate => CO2. Formate + NAD+ <=> H+ + CO2 + NADH (R00519, EC 1.17.1.9). Catalysed by formate dehydrogenase major subunit: fdsA (PFL_0329); formate dehydrogenase iron-sulfur subunit: fdsB (PFL_0330); formate dehydrogenase subunit delta: PFL_0328; formate dehydrogenase subunit gamma: fdsG (PFL_0331).
  D-Gluconic acid => 6-Phospho-D-gluconate. ATP + D-Gluconic acid <=> ADP + 6-Phospho-D-gluconate (R01737, EC 2.7.1.12). Catalysed by gluconokinase: gntK (PFL_4580).
  Formaldehyde => Formate. S-Formylglutathione + H2O <=> Formate + Glutathione (R00527, EC 3.1.2.12). Catalysed by S-formylglutathione hydrolase: fghA (PFL_1201).
  Formaldehyde => Formate. Formaldehyde + NAD+ + H2O <=> Formate + NADH + H+ (R00604, EC 1.2.1.46). Catalysed by glutathione-independent formaldehyde dehydrogenase: fdhA (PFL_5723).
  Formaldehyde => Formate. S-(Hydroxymethyl)glutathione + NAD+ <=> S-Formylglutathione + NADH + H+ (R06983, EC 1.1.1.284). Catalysed by S-(hydroxymethyl)glutathione dehydrogenase / alcohol dehydrogenase: PFL_1200.
  Links beta-D-Glucose and D-Glucono-1,5-lactone. beta-D-Glucose + NAD+ <=> D-Glucono-1,5-lactone + NADH + H+ (R01520, EC 1.1.1.47). Catalysed by glucose 1-dehydrogenase: gdh (PFL_4100).
  Links beta-D-Glucose and D-Glucono-1,5-lactone. beta-D-Glucose + NADP+ <=> D-Glucono-1,5-lactone + NADPH + H+ (R01521, EC 1.1.1.47). Catalysed by glucose 1-dehydrogenase: gdh.

## Modules complete in this genome
  Serine biosynthesis, glycerate-3P => serine (M00020)
  Cysteine biosynthesis, serine => cysteine (M00021)
  Citrate cycle, first carbon oxidation, oxaloacetate => 2-oxoglutarate (M00010)
  Citrate cycle, second carbon oxidation, 2-oxoglutarate => oxaloacetate (M00011)
  Glycolysis, core module involving three-carbon compounds (M00002)
  Pentose phosphate pathway (Pentose phosphate cycle) (M00004)
  PRPP biosynthesis, ribose-5P => PRPP (M00005)
  Pentose phosphate pathway, oxidative phase, glucose-6P => ribulose-5P (M00006)
  Pentose phosphate pathway, non-oxidative phase, fructose-6P => ribose-5P (M00007)
  Entner-Doudoroff pathway, glucose-6P => glyceraldehyde-3P + pyruvate (M00008)
  Citrate cycle (TCA cycle, Krebs cycle) (M00009)
  Glycine cleavage system (M00621)
  Pyruvate oxidation, pyruvate => acetyl-CoA (M00307)
  Methylcitrate cycle (M00982)
